Linoleate metabolism in Homo sapiens
Subsystem of blankName (saracardoso/Metabolic_Models), a genome-scale metabolic model of Homo sapiens. It holds 29 reactions and 61 genes.

reaction | equation | compartment | EC | gene rule | PMID
MAR02439 | linoleate + O2 -> 11-HpODE | cytosol | 1.13.11.45 | - | 11686005
MAR02440 | linoleate + O2 -> 13(S)-HPODE | cytosol | 1.13.11.12, 1.13.11.33 | ALOX15 or ALOX15B | -
MAR02441 | 13(S)-HPODE + H+ + NADPH -> 13(S)-HODE + H2O + NADP+ | cytosol | 1.11.1.9 | GPX7 or PRDX6 or GPX8 or GPX4 or GPX2 or GPX6 or GPX3 or GPX5 or GPX1 | -
MAR02442 | 13(S)-HPODE + H2O -> 4-hydroperoxy-2-nonenal + nonanoic acid | cytosol | - | - | 11408659, 11686005 Closed in the default model.
MAR02453 | 4-hydroperoxy-2-nonenal -> 4-oxo-2-nonenal + H2O | cytosol | - | - | 11408659, 11686005 Closed in the default model.
MAR02443 | 13(S)-HPODE + ferricytochrome C + H+ <-> 13-oxy-radical-octadecadienoate + ferrocytochrome C + H2O | cytosol | - | - | -
MAR02445 | 12,13-epoxylinoleic acid-radical <-> 13-oxy-radical-octadecadienoate | cytosol | - | - | 11742529
MAR02447 | 12,13-epoxy-9-alkoxy-(10E)-octadecenoate + ferricytochrome C + H2O <-> 12,13-epoxy-9-hydroperoxy-(10E)-octadecenoate + ferrocytochrome C + H+ | cytosol | - | - | -
MAR02446 | 12,13-epoxy-9-hydroperoxy-(10E)-octadecenoate + monodehydroascorbate <-> 12,13-epoxylinoleic acid-radical + ascorbate + O2 | cytosol | - | - | 11742529
MAR02455 | H+ + linoleate + NADPH + O2 -> 9(10)-EpOME + H2O + NADP+ | cytosol | 1.14.14.1 | CYP3A43 or CYP2D6 or CYP3A5 or CYP2C18 or CYP2E1 or CYP2J2 or CYP19A1 or CYP1B1 or CYP2C9 or CYP2C8 or CYP1A1 or CYP1A2 or CYP4B1 or CYP2U1 or CYP3A4 or CYP3A7 or CYP2C19 or CYP2S1 or CYP4F11 or CYP4Z1 or CYP4F12 or CYP4X1 or CYP4F8 or CYP2B6 or CYP2F1 or CYP2A13 or CYP2A7 or CYP2A6 | -
MAR02459 | 9(10)-EpOME + H2O <-> 9,10-hydroxyoctadec-12(Z)-enoate | cytosol | 3.3.2.9, 3.3.2.10 | EPHX2 or EPHX1 | 10933884
MAR02463 | 10-hydroxy-octadec-(12Z)-enoate-9-beta-D-glucuronide + H+ + UDP <-> 9,10-hydroxyoctadec-12(Z)-enoate + UDP-glucuronate | cytosol | 2.4.1.17 | UGT2B10 or UGT2A3 or UGT2B28 or UGT3A1 or UGT2B4 or UGT1A6 or UGT3A2 or UGT2B7 or UGT2A1 or UGT2B15 or UGT2B17 or UGT2B11 or UGT1A5 or UGT1A9 or UGT1A1 or UGT1A8 or UGT1A10 or UGT1A3 or UGT1A7 or UGT1A4 | 10933884
MAR02467 | 12,13-hydroxyoctadec-9(z)-enoate + UDP-glucuronate <-> 12-hydroxy-13-O-D-glucuronoside-octadec-(9Z)-enoate + H+ + UDP | cytosol | 2.4.1.17 | UGT2B10 or UGT2A3 or UGT2B28 or UGT3A1 or UGT2B4 or UGT1A6 or UGT3A2 or UGT2B7 or UGT2A1 or UGT2B15 or UGT2B17 or UGT2B11 or UGT1A5 or UGT1A9 or UGT1A1 or UGT1A8 or UGT1A10 or UGT1A3 or UGT1A7 or UGT1A4 | 10933884
MAR02469 | 12,13-hydroxyoctadec-9(z)-enoate + UDP-glucuronate <-> 12-O-D-glucuronoside-13-hydroxyoctadec-(9Z)-enoate + H+ + UDP | cytosol | 2.4.1.17 | UGT2B10 or UGT2A3 or UGT2B28 or UGT3A1 or UGT2B4 or UGT1A6 or UGT3A2 or UGT2B7 or UGT2A1 or UGT2B15 or UGT2B17 or UGT2B11 or UGT1A5 or UGT1A9 or UGT1A1 or UGT1A8 or UGT1A10 or UGT1A3 or UGT1A7 or UGT1A4 | 10933884
MAR02456 | H+ + linoleate + NADPH + O2 -> 9(10)-EpOME + H2O + NADP+ | endoplasmic reticulum | 1.14.14.1 | CYP3A43 or CYP2D6 or CYP3A5 or CYP2C18 or CYP2E1 or CYP2J2 or CYP19A1 or CYP1B1 or CYP2C9 or CYP2C8 or CYP1A1 or CYP1A2 or CYP4B1 or CYP2U1 or CYP3A4 or CYP3A7 or CYP2C19 or CYP2S1 or CYP4F11 or CYP4Z1 or CYP4F12 or CYP4X1 or CYP4F8 or CYP2B6 or CYP2F1 or CYP2A13 or CYP2A7 or CYP2A6 | -
MAR02460 | 9(10)-EpOME + H2O <-> 9,10-hydroxyoctadec-12(Z)-enoate | endoplasmic reticulum | 3.3.2.9, 3.3.2.10 | EPHX2 or EPHX1 | 10933884
MAR02464 | 9,10-hydroxyoctadec-12(Z)-enoate + UDP-glucuronate -> 10-hydroxy-octadec-(12Z)-enoate-9-beta-D-glucuronide + H+ + UDP | endoplasmic reticulum | 2.4.1.17 | UGT2B10 or UGT2A3 or UGT2B28 or UGT3A1 or UGT2B4 or UGT1A6 or UGT3A2 or UGT2B7 or UGT2A1 or UGT2B15 or UGT2B17 or UGT2B11 or UGT1A5 or UGT1A9 or UGT1A1 or UGT1A8 or UGT1A10 or UGT1A3 or UGT1A7 or UGT1A4 | 10933884
MAR02457 | H+ + linoleate + NADPH + O2 -> 12(13)-EpOME + H2O + NADP+ | cytosol | 1.14.14.1 | CYP3A43 or CYP2D6 or CYP3A5 or CYP2C18 or CYP2E1 or CYP2J2 or CYP19A1 or CYP1B1 or CYP2C9 or CYP2C8 or CYP1A1 or CYP1A2 or CYP4B1 or CYP2U1 or CYP3A4 or CYP3A7 or CYP2C19 or CYP2S1 or CYP4F11 or CYP4Z1 or CYP4F12 or CYP4X1 or CYP4F8 or CYP2B6 or CYP2F1 or CYP2A13 or CYP2A7 or CYP2A6 | -
MAR02465 | 12(13)-EpOME + H2O <-> 12,13-hydroxyoctadec-9(z)-enoate | cytosol | 3.3.2.9, 3.3.2.10 | EPHX2 or EPHX1 | 10933884
MAR02458 | H+ + linoleate + NADPH + O2 -> 12(13)-EpOME + H2O + NADP+ | endoplasmic reticulum | 1.14.14.1 | CYP3A43 or CYP2D6 or CYP3A5 or CYP2C18 or CYP2E1 or CYP2J2 or CYP19A1 or CYP1B1 or CYP2C9 or CYP2C8 or CYP1A1 or CYP1A2 or CYP4B1 or CYP2U1 or CYP3A4 or CYP3A7 or CYP2C19 or CYP2S1 or CYP4F11 or CYP4Z1 or CYP4F12 or CYP4X1 or CYP4F8 or CYP2B6 or CYP2F1 or CYP2A13 or CYP2A7 or CYP2A6 | -
MAR02466 | 12(13)-EpOME + H2O <-> 12,13-hydroxyoctadec-9(z)-enoate | endoplasmic reticulum | 3.3.2.9, 3.3.2.10 | EPHX2 or EPHX1 | 10933884
MAR02468 | 12,13-hydroxyoctadec-9(z)-enoate + UDP-glucuronate -> 12-hydroxy-13-O-D-glucuronoside-octadec-(9Z)-enoate + H+ + UDP | endoplasmic reticulum | 2.4.1.17 | UGT2B10 or UGT2A3 or UGT2B28 or UGT3A1 or UGT2B4 or UGT1A6 or UGT3A2 or UGT2B7 or UGT2A1 or UGT2B15 or UGT2B17 or UGT2B11 or UGT1A5 or UGT1A9 or UGT1A1 or UGT1A8 or UGT1A10 or UGT1A3 or UGT1A7 or UGT1A4 | 10933884
MAR02470 | 12,13-hydroxyoctadec-9(z)-enoate + UDP-glucuronate -> 12-O-D-glucuronoside-13-hydroxyoctadec-(9Z)-enoate + H+ + UDP | endoplasmic reticulum | 2.4.1.17 | UGT2B10 or UGT2A3 or UGT2B28 or UGT3A1 or UGT2B4 or UGT1A6 or UGT3A2 or UGT2B7 or UGT2A1 or UGT2B15 or UGT2B17 or UGT2B11 or UGT1A5 or UGT1A9 or UGT1A1 or UGT1A8 or UGT1A10 or UGT1A3 or UGT1A7 or UGT1A4 | 10933884
MAR02449 | 12,13-epoxy-9-alkoxy-(10E)-octadecenoate + H2O -> 9,10-12,13-diepoxy-octadecanoate + hydroxide | cytosol | - | - | 11686005, 11408659
MAR02450 | 9,10-12,13-diepoxy-octadecanoate + O2 -> 1-hydroperoxy-8-carboxyoctyl-3,4-epoxynon-(2E)-enyl-ether | cytosol | - | - | 11686005, 11408659
MAR02451 | 1-hydroperoxy-8-carboxyoctyl-3,4-epoxynon-(2E)-enyl-ether -> 4-oxo-2-nonenal + azelaic acid + 3 H+ | cytosol | - | - | 11686005, 11408659 Closed in the default model.
MAR02452 | 1-hydroperoxy-8-carboxyoctyl-3,4-epoxynon-(2E)-enyl-ether <-> 3,4-epoxynonanal + azelaic acid + H+ | cytosol | - | - | 11686005, 11408659
MAR02454 | 3,4-epoxynonanal <-> 4-hydroxy-2-nonenal | cytosol | - | - | 11686005, 11408659
MAR03830: RE3410C | 9,10-12,13-diepoxy-octadecanoate -> 12,13-epoxy-9-alkoxy-(10E)-octadecenoate + H+ | cytosol | 4.2.1.17 | - | 11408659, 11686005 Closed in the default model.